One subsystem of GCA_001729785.1 (dienerlab/2026_strain_course), a genome-scale metabolic model of an organism or community that the file does not name: 5 reactions and 6 genes.

1. hydrogen:ferredoxin oxidoreductase, EC 1.12.7.2
   2 H+ + 2 Reducedferredoxin → 2 Oxidizedferredoxin + H2  (cytosol)
   Genes: (CP017183_1_2965 or CP017183_1_3378) and CP017183_1_3375 and CP017183_1_3376 and CP017183_1_3379 and CP017183_1_3380

2. ferredoxin hydrogenase (chemiosmosis), EC 1.12.7.2
   4 H+ [cytosol] + 2 Reducedferredoxin [cytosol] ⇌ 2 H+ [extracellular space] + 2 Oxidizedferredoxin [cytosol] + H2 [cytosol]
   Genes: (CP017183_1_2965 or CP017183_1_3378) and CP017183_1_3375 and CP017183_1_3376 and CP017183_1_3379 and CP017183_1_3380

3. hydrogenase (ubiquinone-8: 2 protons) (periplasm), EC 1.12.7.2
   2 H+ [cytosol] + H2 [cytosol] + Ubiquinone-8 [cytosol] → 2 H+ [extracellular space] + Ubiquinol-8 [cytosol]
   Genes: (CP017183_1_2965 or CP017183_1_3378) and CP017183_1_3375 and CP017183_1_3376 and CP017183_1_3379 and CP017183_1_3380

4. Hydrogenase (menaquinone8: 2 protons) (periplasm), EC 1.12.7.2
   2 H+ [cytosol] + H2 [cytosol] + Menaquinone 8 [cytosol] → 2 H+ [extracellular space] + Menaquinol 8 [cytosol]
   Genes: (CP017183_1_2965 or CP017183_1_3378) and CP017183_1_3375 and CP017183_1_3376 and CP017183_1_3379 and CP017183_1_3380

5. Hydrogenase (Demethylmenaquinone-8: 2 protons) (periplasm), EC 1.12.7.2
   2 H+ [cytosol] + H2 [cytosol] + 2-Demethylmenaquinone 8 [cytosol] → 2 H+ [extracellular space] + 2-Demethylmenaquinol 8 [cytosol]
   Genes: (CP017183_1_2965 or CP017183_1_3378) and CP017183_1_3375 and CP017183_1_3376 and CP017183_1_3379 and CP017183_1_3380

Genes: CP017183_1_2965, CP017183_1_3378, CP017183_1_3375, CP017183_1_3376, CP017183_1_3379, CP017183_1_3380

Subsystem: hydrogen production VIII